A KEGG organism pathway
Organism: Mycolicibacterium arabiense (Prokaryotes > Bacteria > Actinomycetota > Mycolicibacterium) (part 2 of 9)
The steps and any description are KEGG's general ones. This genome's genes are matched to them by orthology.

Reaction sequence 6:
3) 6-Phospho-D-gluconate <=> D-Ribulose 5-phosphate. 6-Phospho-D-gluconate + NADP+ <=> D-Ribulose 5-phosphate + CO2 + NADPH + H+ (R01528, EC 1.1.1.44). Catalysed by 6-phosphogluconate dehydrogenase: gnd (MARA_09900), MARA_38410. Alternatively: 6-Phospho-D-gluconate + NAD+ <=> D-Ribulose 5-phosphate + CO2 + NADH + H+ (R10221, EC 1.1.1.343). Catalysed by 6-phosphogluconate dehydrogenase: gnd, MARA_38410.
4) D-Ribulose 5-phosphate <=> D-Xylulose 5-phosphate (R01529, EC 5.1.3.1). Catalysed by ribulose-phosphate 3-epimerase: rpe (MARA_13840).
5) From the product of step 3: D-Ribulose 5-phosphate <=> D-Ribose 5-phosphate. D-Ribose 5-phosphate <=> D-Ribulose 5-phosphate (R01056, EC 5.3.1.6). Catalysed by ribose 5-phosphate isomerase B: derI1 (MARA_06820), derI2 (MARA_39710), MARA_59260.
6) D-Ribose 5-phosphate + D-Xylulose 5-phosphate <=> Sedoheptulose 7-phosphate + D-Glyceraldehyde 3-phosphate. Sedoheptulose 7-phosphate + D-Glyceraldehyde 3-phosphate <=> D-Ribose 5-phosphate + D-Xylulose 5-phosphate (R01641, EC 2.2.1.1). Catalysed by transketolase: tkt (MARA_13560), MARA_34960, MARA_34970.
7) Sedoheptulose 7-phosphate + D-Glyceraldehyde 3-phosphate <=> D-Erythrose 4-phosphate + D-Fructose 6-phosphate (R08575, EC 2.2.1.2). Catalysed by transaldolase: tal (MARA_13570).
8) D-Erythrose 4-phosphate + D-Xylulose 5-phosphate <=> D-Fructose 6-phosphate + D-Glyceraldehyde 3-phosphate. D-Fructose 6-phosphate + D-Glyceraldehyde 3-phosphate <=> D-Erythrose 4-phosphate + D-Xylulose 5-phosphate (R01067, EC 2.2.1.1). Catalysed by transketolase: tkt, MARA_34960, MARA_34970.
9) D-Fructose 6-phosphate <=> alpha-D-Glucose 6-phosphate. alpha-D-Glucose 6-phosphate <=> D-Fructose 6-phosphate (R13199, EC 5.3.1.9). Catalysed by glucose-6-phosphate isomerase: pgi (MARA_51620).
10) alpha-D-Glucose 6-phosphate <=> beta-D-Glucose 6-phosphate (R02739, EC 5.3.1.9). Catalysed by glucose-6-phosphate isomerase: pgi.

Reaction sequence 7:
1) Pyruvate <=> (S)-2-Acetolactate. (S)-2-Acetolactate + CO2 <=> 2 Pyruvate (R00226, EC 2.2.1.6). Catalysed by acetolactate synthase I/II/III large subunit: ilvB (MARA_19510), MARA_20670, MARA_24960, MARA_40070, MARA_60930; acetolactate synthase I/III small subunit: ilvH (MARA_19500).
2) (S)-2-Acetolactate <=> 3-Hydroxy-3-methyl-2-oxobutanoic acid (R05071, EC 1.1.1.86). Catalysed by ketol-acid reductoisomerase: ilvC (MARA_19490).
3) 3-Hydroxy-3-methyl-2-oxobutanoic acid => (R)-2,3-Dihydroxy-3-methylbutanoate. (R)-2,3-Dihydroxy-3-methylbutanoate + NADP+ <=> 3-Hydroxy-3-methyl-2-oxobutanoic acid + NADPH + H+ (R04440, EC 1.1.1.86). Catalysed by ketol-acid reductoisomerase: ilvC.
Alternative to steps 2-3: (S)-2-Acetolactate => (R)-2,3-Dihydroxy-3-methylbutanoate. (R)-2,3-Dihydroxy-3-methylbutanoate + NADP+ <=> (S)-2-Acetolactate + NADPH + H+ (R04439, EC 1.1.1.86). Catalysed by ketol-acid reductoisomerase: ilvC.
4) (R)-2,3-Dihydroxy-3-methylbutanoate <=> 3-Methyl-2-oxobutanoic acid. (R)-2,3-Dihydroxy-3-methylbutanoate <=> 3-Methyl-2-oxobutanoic acid + H2O (R04441, EC 4.2.1.9). Catalysed by dihydroxy-acid dehydratase: ilvD (MARA_36600).
5) 3-Methyl-2-oxobutanoic acid <=> L-Valine. L-Valine + 2-Oxoglutarate <=> 3-Methyl-2-oxobutanoic acid + L-Glutamate (R01214, EC 2.6.1.42). Catalysed by branched-chain amino acid aminotransferase: ilvE (MARA_04880), MARA_34430.
6) New starting compound: 2-Oxobutanoate <=> (S)-2-Aceto-2-hydroxybutanoate. Pyruvate + 2-Oxobutanoate <=> (S)-2-Aceto-2-hydroxybutanoate + CO2 (R08648, EC 2.2.1.6). Catalysed by acetolactate synthase I/II/III large subunit: ilvB, MARA_20670, MARA_24960, MARA_40070, MARA_60930; acetolactate synthase I/III small subunit: ilvH.
7) (S)-2-Aceto-2-hydroxybutanoate <=> (R)-3-Hydroxy-3-methyl-2-oxopentanoate (R05069, EC 1.1.1.86). Catalysed by ketol-acid reductoisomerase: ilvC.
8) (R)-3-Hydroxy-3-methyl-2-oxopentanoate => (R)-2,3-Dihydroxy-3-methylpentanoate. (R)-2,3-Dihydroxy-3-methylpentanoate + NADP+ <=> (R)-3-Hydroxy-3-methyl-2-oxopentanoate + NADPH + H+ (R05068, EC 1.1.1.86). Catalysed by ketol-acid reductoisomerase: ilvC.
9) (R)-2,3-Dihydroxy-3-methylpentanoate <=> (S)-3-Methyl-2-oxopentanoic acid. (R)-2,3-Dihydroxy-3-methylpentanoate <=> (S)-3-Methyl-2-oxopentanoic acid + H2O (R05070, EC 4.2.1.9). Catalysed by dihydroxy-acid dehydratase: ilvD.
10) (S)-3-Methyl-2-oxopentanoic acid <=> L-Isoleucine. L-Isoleucine + 2-Oxoglutarate <=> (S)-3-Methyl-2-oxopentanoic acid + L-Glutamate (R02199, EC 2.6.1.42). Catalysed by branched-chain amino acid aminotransferase: ilvE, MARA_34430.

Reaction sequence 8:
1) alpha-D-Glucose <=> alpha-D-Glucose 6-phosphate. ATP + alpha-D-Glucose <=> ADP + alpha-D-Glucose 6-phosphate (R01786, EC 2.7.1.2). Catalysed by glucokinase: MARA_28250. Alternatively: Polyphosphate + alpha-D-Glucose <=> Polyphosphate + alpha-D-Glucose 6-phosphate (R02189, EC 2.7.1.63). Catalysed by polyphosphate glucokinase: MARA_16110.
2) alpha-D-Glucose 6-phosphate <=> D-Fructose 6-phosphate. Reaction R13199 (pgi), as in step 9 of reaction sequence 6.
3) D-Fructose 6-phosphate <=> D-Fructose 1,6-bisphosphate. ATP + D-Fructose 6-phosphate <=> ADP + D-Fructose 1,6-bisphosphate (R00756, EC 2.7.1.11). Catalysed by ATP-dependent phosphofructokinase / diphosphate-dependent phosphofructokinase: pfkA (MARA_19570).
4) D-Fructose 1,6-bisphosphate <=> Glycerone phosphate + D-Glyceraldehyde 3-phosphate (R01068, EC 4.1.2.13). Catalysed by fructose-bisphosphate aldolase, class II: MARA_16930, fbaA (MARA_32880), MARA_39820, MARA_41320.
5) Glycerone phosphate <=> D-Glyceraldehyde 3-phosphate. D-Glyceraldehyde 3-phosphate <=> Glycerone phosphate (R01015, EC 5.3.1.1). Catalysed by triosephosphate isomerase (TIM): tpiA (MARA_13650).
6) D-Glyceraldehyde 3-phosphate <=> 3-Phospho-D-glyceroyl phosphate. D-Glyceraldehyde 3-phosphate + Orthophosphate + NAD+ <=> 3-Phospho-D-glyceroyl phosphate + NADH + H+ (R01061, EC 1.2.1.12). Catalysed by glyceraldehyde 3-phosphate dehydrogenase (phosphorylating): MARA_13670.
7) 3-Phospho-D-glyceroyl phosphate <=> 3-Phospho-D-glycerate. ATP + 3-Phospho-D-glycerate <=> ADP + 3-Phospho-D-glyceroyl phosphate (R01512, EC 2.7.2.3). Catalysed by phosphoglycerate kinase: pgk (MARA_13660).
8) 3-Phospho-D-glycerate <=> 2-Phospho-D-glycerate. 2-Phospho-D-glycerate <=> 3-Phospho-D-glycerate (R01518, EC 5.4.2.11). Catalysed by 2,3-bisphosphoglycerate-dependent phosphoglycerate mutase: gpmA (MARA_31430).
9) 2-Phospho-D-glycerate <=> Phosphoenolpyruvate. 2-Phospho-D-glycerate <=> Phosphoenolpyruvate + H2O (R00658, EC 4.2.1.11). Catalysed by enolase 1/2/3: eno (MARA_52830).
10) Phosphoenolpyruvate <=> Pyruvate. ATP + Pyruvate <=> ADP + Phosphoenolpyruvate (R00200, EC 2.7.1.40). Catalysed by pyruvate kinase: pyk (MARA_12410).

Reaction sequence 9:
1) 5-Phospho-alpha-D-ribose 1-diphosphate <=> 1-(5-Phospho-D-ribosyl)-ATP. 1-(5-Phospho-D-ribosyl)-ATP + Diphosphate <=> ATP + 5-Phospho-alpha-D-ribose 1-diphosphate (R01071, EC 2.4.2.17). Catalysed by ATP phosphoribosyltransferase: hisG (MARA_05890).
2) 1-(5-Phospho-D-ribosyl)-ATP <=> Phosphoribosyl-AMP. 1-(5-Phospho-D-ribosyl)-ATP + H2O <=> Phosphoribosyl-AMP + Diphosphate (R04035, EC 3.6.1.31). Catalysed by phosphoribosyl-ATP pyrophosphohydrolase: hisE (MARA_05880).
3) Phosphoribosyl-AMP <=> 5-(5-Phospho-D-ribosylaminoformimino)-1-(5-phosphoribosyl)-imidazole-4-carboxamide. Phosphoribosyl-AMP + H2O <=> 5-(5-Phospho-D-ribosylaminoformimino)-1-(5-phosphoribosyl)-imidazole-4-carboxamide (R04037, EC 3.5.4.19). Catalysed by phosphoribosyl-AMP cyclohydrolase: hisI (MARA_12550).
4) 5-(5-Phospho-D-ribosylaminoformimino)-1-(5-phosphoribosyl)-imidazole-4-carboxamide <=> N-(5'-Phospho-D-1'-ribulosylformimino)-5-amino-1-(5''-phospho-D-ribosyl)-4-imidazolecarboxamide (R04640, EC 5.3.1.16). Catalysed by phosphoribosyl isomerase A: priA_1 (MARA_12580).
5) N-(5'-Phospho-D-1'-ribulosylformimino)-5-amino-1-(5''-phospho-D-ribosyl)-4-imidazolecarboxamide <=> D-erythro-1-(Imidazol-4-yl)glycerol 3-phosphate. N-(5'-Phospho-D-1'-ribulosylformimino)-5-amino-1-(5''-phospho-D-ribosyl)-4-imidazolecarboxamide + L-Glutamine <=> D-erythro-1-(Imidazol-4-yl)glycerol 3-phosphate + 1-(5'-Phosphoribosyl)-5-amino-4-imidazolecarboxamide + L-Glutamate (R04558, EC 4.3.2.10). Catalysed by imidazole glycerol-phosphate synthase subunit HisF: hisF (MARA_12560); imidazole glycerol-phosphate synthase subunit HisH: hisH (MARA_12590).
6) D-erythro-1-(Imidazol-4-yl)glycerol 3-phosphate <=> 3-(Imidazol-4-yl)-2-oxopropyl phosphate. D-erythro-1-(Imidazol-4-yl)glycerol 3-phosphate <=> 3-(Imidazol-4-yl)-2-oxopropyl phosphate + H2O (R03457, EC 4.2.1.19). Catalysed by imidazoleglycerol-phosphate dehydratase: hisB (MARA_12600).
7) 3-(Imidazol-4-yl)-2-oxopropyl phosphate <=> L-Histidinol phosphate. L-Histidinol phosphate + 2-Oxoglutarate <=> 3-(Imidazol-4-yl)-2-oxopropyl phosphate + L-Glutamate (R03243, EC 2.6.1.9). Catalysed by histidinol-phosphate aminotransferase: hisC (MARA_12610), pat (MARA_44650).
8) L-Histidinol phosphate <=> L-Histidinol. L-Histidinol phosphate + H2O <=> L-Histidinol + Orthophosphate (R03013, EC 3.1.3.15). Catalysed by histidinol-phosphatase (PHP family): MARA_59000; histidinol-phosphatase: MARA_22620, MARA_40360.
9) L-Histidinol <=> L-Histidinal. L-Histidinol + NAD+ <=> L-Histidinal + NADH + H+ (R03012, EC 1.1.1.23). Catalysed by histidinol dehydrogenase: hisD_1 (MARA_12620).
10) L-Histidinal <=> L-Histidine. L-Histidinal + H2O + NAD+ <=> L-Histidine + NADH + H+ (R01163, EC 1.1.1.23). Catalysed by histidinol dehydrogenase: hisD_1.

Reaction sequence 10:
1) L-Aspartate <=> 4-Phospho-L-aspartate. ATP + L-Aspartate <=> ADP + 4-Phospho-L-aspartate (R00480, EC 2.7.2.4). Catalysed by aspartate kinase: ask (MARA_45800).
2) 4-Phospho-L-aspartate <=> L-Aspartate 4-semialdehyde. L-Aspartate 4-semialdehyde + Orthophosphate + NADP+ <=> 4-Phospho-L-aspartate + NADPH + H+ (R02291, EC 1.2.1.11). Catalysed by aspartate-semialdehyde dehydrogenase: asd (MARA_45810).
3) L-Aspartate 4-semialdehyde <=> (2S,4S)-4-Hydroxy-2,3,4,5-tetrahydrodipicolinate. L-Aspartate 4-semialdehyde + Pyruvate <=> (2S,4S)-4-Hydroxy-2,3,4,5-tetrahydrodipicolinate + H2O (R10147, EC 4.3.3.7). Catalysed by 4-hydroxy-tetrahydrodipicolinate synthase: dapA (MARA_16850), MARA_38040, MARA_39940.
4) (2S,4S)-4-Hydroxy-2,3,4,5-tetrahydrodipicolinate <=> 2,3,4,5-Tetrahydrodipicolinate. 2,3,4,5-Tetrahydrodipicolinate + NAD+ + H2O <=> (2S,4S)-4-Hydroxy-2,3,4,5-tetrahydrodipicolinate + NADH + H+ (R04198, EC 1.17.1.8). Catalysed by 4-hydroxy-tetrahydrodipicolinate reductase: dapB_1 (MARA_17120), dapB_2 (MARA_32970). Alternatively: 2,3,4,5-Tetrahydrodipicolinate + NADP+ + H2O <=> (2S,4S)-4-Hydroxy-2,3,4,5-tetrahydrodipicolinate + NADPH + H+ (R04199, EC 1.17.1.8). Catalysed by 4-hydroxy-tetrahydrodipicolinate reductase: dapB_1, dapB_2.
5) 2,3,4,5-Tetrahydrodipicolinate <=> N-Succinyl-2-L-amino-6-oxoheptanedioate. Succinyl-CoA + 2,3,4,5-Tetrahydrodipicolinate + H2O <=> CoA + N-Succinyl-2-L-amino-6-oxoheptanedioate (R04365, EC 2.3.1.117). Catalysed by 2,3,4,5-tetrahydropyridine-2,6-dicarboxylate N-succinyltransferase: dapD (MARA_55240).
6) N-Succinyl-2-L-amino-6-oxoheptanedioate <=> N-Succinyl-LL-2,6-diaminoheptanedioate. N-Succinyl-LL-2,6-diaminoheptanedioate + 2-Oxoglutarate <=> N-Succinyl-2-L-amino-6-oxoheptanedioate + L-Glutamate (R04475, EC 2.6.1.17). Catalysed by acetylornithine/N-succinyldiaminopimelate aminotransferase: argD (MARA_11510); N-succinyldiaminopimelate aminotransferase: MARA_50120.
7) N-Succinyl-LL-2,6-diaminoheptanedioate <=> LL-2,6-Diaminoheptanedioate. N-Succinyl-LL-2,6-diaminoheptanedioate + H2O <=> Succinate + LL-2,6-Diaminoheptanedioate (R02734, EC 3.5.1.18). Catalysed by succinyl-diaminopimelate desuccinylase: dapE (MARA_55250).
8) LL-2,6-Diaminoheptanedioate <=> meso-2,6-Diaminoheptanedioate (R02735, EC 5.1.1.7). Catalysed by diaminopimelate epimerase: dapF (MARA_16390).
9) meso-2,6-Diaminoheptanedioate <=> L-Lysine. meso-2,6-Diaminoheptanedioate <=> L-Lysine + CO2 (R00451, EC 4.1.1.20). Catalysed by diaminopimelate decarboxylase: lysA_1 (MARA_10230), lysA_2 (MARA_56660).

Reaction sequence 11:
1) Cob(II)yrinate a,c diamide <=> Adenosyl cobyrinate a,c diamide. 2 ATP + 2 Cob(II)yrinate a,c diamide + [Reduced NADPH---hemoprotein reductase] <=> 2 Triphosphate + 2 Adenosyl cobyrinate a,c diamide + [Oxidized NADPH---hemoprotein reductase] (R12184, EC 2.5.1.17). Catalysed by cob(I)alamin adenosyltransferase: MARA_56900; cob(I)alamin adenosyltransferase: cobO (MARA_17630).
2) Adenosyl cobyrinate a,c diamide <=> Adenosyl cobyrinate hexaamide. Adenosyl cobyrinate a,c diamide + 4 L-Glutamine + 4 ATP + 4 H2O <=> Adenosyl cobyrinate hexaamide + 4 L-Glutamate + 4 Orthophosphate + 4 ADP (R05225, EC 6.3.5.10). Catalysed by adenosylcobyric acid synthase: cobQ (MARA_17840).
3) Adenosyl cobyrinate hexaamide <=> Adenosyl cobinamide. ATP + Adenosyl cobyrinate hexaamide + (R)-1-Aminopropan-2-ol <=> ADP + Orthophosphate + Adenosyl cobinamide (R07302, EC 6.3.1.10). Catalysed by adenosylcobinamide-phosphate synthase: cobD (MARA_04510).
4) Adenosyl cobinamide <=> Adenosyl cobinamide phosphate. Adenosyl cobinamide + ATP <=> Adenosyl cobinamide phosphate + ADP (R05221, EC 2.7.1.156). Catalysed by adenosylcobinamide kinase / adenosylcobinamide-phosphate guanylyltransferase: cobU (MARA_04920). Alternatively: Adenosyl cobinamide + GTP <=> Adenosyl cobinamide phosphate + GDP (R06558, EC 2.7.1.156). Catalysed by adenosylcobinamide kinase / adenosylcobinamide-phosphate guanylyltransferase: cobU.
Alternative to steps 3-4: Adenosyl cobyrinate hexaamide <=> Adenosyl cobinamide phosphate. Adenosyl cobyrinate hexaamide + D-1-Aminopropan-2-ol O-phosphate + ATP <=> Adenosyl cobinamide phosphate + ADP + Orthophosphate (R06529, EC 6.3.1.10). Catalysed by adenosylcobinamide-phosphate synthase: cobD.
5) Adenosyl cobinamide phosphate <=> Adenosine-GDP-cobinamide. Adenosyl cobinamide phosphate + GTP <=> Adenosine-GDP-cobinamide + Diphosphate (R05222, EC 2.7.7.62). Catalysed by adenosylcobinamide kinase / adenosylcobinamide-phosphate guanylyltransferase: cobU.
6) New starting compound: Dimethylbenzimidazole <=> N1-(5-Phospho-alpha-D-ribosyl)-5,6-dimethylbenzimidazole. Nicotinate D-ribonucleotide + Dimethylbenzimidazole <=> Nicotinate + N1-(5-Phospho-alpha-D-ribosyl)-5,6-dimethylbenzimidazole + H+ (R04148, EC 2.4.2.21). Catalysed by nicotinate-nucleotide--dimethylbenzimidazole phosphoribosyltransferase: cobT (MARA_04910).
7) N1-(5-Phospho-alpha-D-ribosyl)-5,6-dimethylbenzimidazole <=> alpha-Ribazole. N1-(5-Phospho-alpha-D-ribosyl)-5,6-dimethylbenzimidazole + H2O <=> alpha-Ribazole + Orthophosphate (R04594, EC 3.1.3.73). Catalysed by ribonuclease H / adenosylcobalamin/alpha-ribazole phosphatase: MARA_04580.
8) Adenosine-GDP-cobinamide + alpha-Ribazole <=> Cobamide coenzyme. Cobamide coenzyme + GMP <=> Adenosine-GDP-cobinamide + alpha-Ribazole (R05223, EC 2.7.8.26). Catalysed by adenosylcobinamide-GDP ribazoletransferase: cobS (MARA_04900).

Reaction sequence 12:
1) Oxaloacetate <=> Phosphoenolpyruvate. GTP + Oxaloacetate <=> GDP + Phosphoenolpyruvate + CO2 (R00431, EC 4.1.1.32). Catalysed by phosphoenolpyruvate carboxykinase (GTP): pckG (MARA_36370). Alternatively: ITP + Oxaloacetate <=> IDP + Phosphoenolpyruvate + CO2 (R00726, EC 4.1.1.32). Catalysed by phosphoenolpyruvate carboxykinase (GTP): pckG.
2) Phosphoenolpyruvate <=> 2-Phospho-D-glycerate. Reaction R00658 (eno), as in step 9 of reaction sequence 8.
3) 2-Phospho-D-glycerate <=> 3-Phospho-D-glycerate. Reaction R01518 (gpmA), as in step 8 of reaction sequence 8.
4) 3-Phospho-D-glycerate <=> 3-Phospho-D-glyceroyl phosphate. Reaction R01512 (pgk), as in step 7 of reaction sequence 8.
5) 3-Phospho-D-glyceroyl phosphate <=> D-Glyceraldehyde 3-phosphate. Reaction R01061 (MARA_13670), as in step 6 of reaction sequence 8.
6) D-Glyceraldehyde 3-phosphate <=> Glycerone phosphate. Reaction R01015 (tpiA), as in step 5 of reaction sequence 8.
7) Glycerone phosphate + D-Glyceraldehyde 3-phosphate <=> D-Fructose 1,6-bisphosphate. Reaction R01068 (MARA_16930, fbaA, MARA_39820, MARA_41320), as in step 4 of reaction sequence 8.
8) D-Fructose 1,6-bisphosphate <=> D-Fructose 6-phosphate. D-Fructose 1,6-bisphosphate + H2O <=> D-Fructose 6-phosphate + Orthophosphate (R00762, EC 3.1.3.11). Catalysed by fructose-1,6-bisphosphatase II: glpX (MARA_54250); fructose-bisphosphatase: MARA_23640.

Reaction sequence 13:
1) D-Glyceraldehyde 3-phosphate + Pyruvate <=> 1-Deoxy-D-xylulose 5-phosphate. Pyruvate + D-Glyceraldehyde 3-phosphate <=> 1-Deoxy-D-xylulose 5-phosphate + CO2 (R05636, EC 2.2.1.7). Catalysed by 1-deoxy-D-xylulose-5-phosphate synthase: dxs (MARA_15950).
2) 1-Deoxy-D-xylulose 5-phosphate <=> 2-C-Methyl-D-erythritol 4-phosphate. 2-C-Methyl-D-erythritol 4-phosphate + NADP+ <=> 1-Deoxy-D-xylulose 5-phosphate + NADPH + H+ (R05688, EC 1.1.1.267). Catalysed by 1-deoxy-D-xylulose-5-phosphate reductoisomerase: dxr (MARA_17920).
3) 2-C-Methyl-D-erythritol 4-phosphate <=> 4-(Cytidine 5'-diphospho)-2-C-methyl-D-erythritol. 2-C-Methyl-D-erythritol 4-phosphate + CTP <=> 4-(Cytidine 5'-diphospho)-2-C-methyl-D-erythritol + Diphosphate (R05633, EC 2.7.7.60). Catalysed by 2-C-methyl-D-erythritol 4-phosphate cytidylyltransferase: MARA_58590, ispD (MARA_58600).
4) 4-(Cytidine 5'-diphospho)-2-C-methyl-D-erythritol <=> 2-Phospho-4-(cytidine 5'-diphospho)-2-C-methyl-D-erythritol. 4-(Cytidine 5'-diphospho)-2-C-methyl-D-erythritol + ATP <=> 2-Phospho-4-(cytidine 5'-diphospho)-2-C-methyl-D-erythritol + ADP (R05634, EC 2.7.1.148). Catalysed by 4-diphosphocytidyl-2-C-methyl-D-erythritol kinase: ispE (MARA_52620).
5) 2-Phospho-4-(cytidine 5'-diphospho)-2-C-methyl-D-erythritol <=> 2-C-Methyl-D-erythritol 2,4-cyclodiphosphate. 2-Phospho-4-(cytidine 5'-diphospho)-2-C-methyl-D-erythritol <=> 2-C-Methyl-D-erythritol 2,4-cyclodiphosphate + CMP (R05637, EC 4.6.1.12). Catalysed by 2-C-methyl-D-erythritol 2,4-cyclodiphosphate synthase: ispF (MARA_47200).
6) 2-C-Methyl-D-erythritol 2,4-cyclodiphosphate <=> 1-Hydroxy-2-methyl-2-butenyl 4-diphosphate. 2-C-Methyl-D-erythritol 2,4-cyclodiphosphate + 2 Reduced ferredoxin <=> 1-Hydroxy-2-methyl-2-butenyl 4-diphosphate + H2O + 2 Oxidized ferredoxin (R08689, EC 1.17.7.1). Catalysed by (E)-4-hydroxy-3-methylbut-2-enyl-diphosphate synthase: ispG (MARA_17900). Alternatively: 1-Hydroxy-2-methyl-2-butenyl 4-diphosphate + H2O + Oxidized flavodoxin <=> 2-C-Methyl-D-erythritol 2,4-cyclodiphosphate + Reduced flavodoxin (R10859, EC 1.17.7.3). Catalysed by (E)-4-hydroxy-3-methylbut-2-enyl-diphosphate synthase: ispG.
7) 1-Hydroxy-2-methyl-2-butenyl 4-diphosphate <=> Isopentenyl diphosphate. 1-Hydroxy-2-methyl-2-butenyl 4-diphosphate + 2 Reduced ferredoxin + 2 H+ <=> Isopentenyl diphosphate + 2 Oxidized ferredoxin + H2O (R05884, EC 1.17.7.4). Catalysed by 4-hydroxy-3-methylbut-2-en-1-yl diphosphate reductase: ispH (MARA_54360).
8) Isopentenyl diphosphate <=> Dimethylallyl diphosphate (R01123, EC 5.3.3.2). Catalysed by isopentenyl-diphosphate Delta-isomerase: idi (MARA_34840).

Reaction sequence 14:
1) L-Glutamyl-tRNA(Glu) <=> (S)-4-Amino-5-oxopentanoate. L-Glutamyl-tRNA(Glu) + NADPH + H+ <=> (S)-4-Amino-5-oxopentanoate + tRNA(Glu) + NADP+ (R04109, EC 1.2.1.70). Catalysed by glutamyl-tRNA reductase: hemA (MARA_31200).
2) (S)-4-Amino-5-oxopentanoate <=> 5-Aminolevulinate. 5-Aminolevulinate <=> (S)-4-Amino-5-oxopentanoate (R02272, EC 5.4.3.8). Catalysed by glutamate-1-semialdehyde 2,1-aminomutase: MARA_07040, hemL (MARA_31070), MARA_31340.
3) 5-Aminolevulinate <=> Porphobilinogen. 2 5-Aminolevulinate <=> Porphobilinogen + 2 H2O (R00036, EC 4.2.1.24). Catalysed by porphobilinogen synthase: hemB (MARA_31170).
4) Porphobilinogen <=> Hydroxymethylbilane. 4 Porphobilinogen + H2O <=> Hydroxymethylbilane + 4 Ammonia (R00084, EC 2.5.1.61). Catalysed by hydroxymethylbilane synthase: hemC (MARA_31190).
5) Hydroxymethylbilane <=> Uroporphyrinogen III. Hydroxymethylbilane <=> Uroporphyrinogen III + H2O (R03165, EC 4.2.1.75). Catalysed by uroporphyrinogen-III synthase: MARA_35110; uroporphyrinogen III methyltransferase / synthase: hemD (MARA_31180).
6) Uroporphyrinogen III <=> Coproporphyrinogen III. Uroporphyrinogen III <=> Coproporphyrinogen III + 4 CO2 (R03197, EC 4.1.1.37). Catalysed by uroporphyrinogen decarboxylase: hemE_1 (MARA_02100), hemE_2 (MARA_15910).
7) Coproporphyrinogen III <=> Coproporphyrin III. Coproporphyrinogen III + 3 Oxygen <=> Coproporphyrin III + 3 Hydrogen peroxide (R04178, EC 1.3.3.15). Catalysed by protoporphyrinogen/coproporphyrinogen III oxidase: hemG_1 (MARA_02090), hemG_2 (MARA_15900).
8) Coproporphyrin III <=> Fe-coproporphyrin III. Fe-coproporphyrin III + 2 H+ <=> Coproporphyrin III + Fe2+ (R11329, EC 4.99.1.9). Catalysed by protoporphyrin/coproporphyrin ferrochelatase: hemH (MARA_13220).
9) Fe-coproporphyrin III <=> Heme. Fe-coproporphyrin III + 2 Hydrogen peroxide <=> Heme + 2 CO2 + 4 H2O (R11522, EC 1.3.98.5). Catalysed by hydrogen peroxide-dependent heme synthase: MARA_15890.

Reaction sequence 15:
1) ADP <=> dADP. dADP + Thioredoxin disulfide + H2O <=> Thioredoxin + ADP (R02017, EC 1.17.4.1). Catalysed by ribonucleoside-diphosphate reductase alpha chain: MARA_20390; ribonucleoside-diphosphate reductase beta chain: nrdF2 (MARA_20250), MARA_53420.
2) dADP <=> dATP. ATP + dADP <=> ADP + dATP (R01137, EC 2.7.4.6). Catalysed by nucleoside-diphosphate kinase: ndk (MARA_59770).
3) New starting compound: GDP <=> dGDP. dGDP + Thioredoxin disulfide + H2O <=> GDP + Thioredoxin (R02019, EC 1.17.4.1). Catalysed by ribonucleoside-diphosphate reductase alpha chain: MARA_20390; ribonucleoside-diphosphate reductase beta chain: nrdF2, MARA_53420.
4) dGDP <=> dGTP. ATP + dGDP <=> ADP + dGTP (R01857, EC 2.7.4.6). Catalysed by nucleoside-diphosphate kinase: ndk.
5) New starting compound: CDP <=> dCDP. dCDP + Thioredoxin disulfide + H2O <=> Thioredoxin + CDP (R02024, EC 1.17.4.1). Catalysed by ribonucleoside-diphosphate reductase alpha chain: MARA_20390; ribonucleoside-diphosphate reductase beta chain: nrdF2, MARA_53420.
6) dCDP <=> dCTP. ATP + dCDP <=> ADP + dCTP (R02326, EC 2.7.4.6). Catalysed by nucleoside-diphosphate kinase: ndk.
7) New starting compound: UDP <=> dUDP. dUDP + Thioredoxin disulfide + H2O <=> Thioredoxin + UDP (R02018, EC 1.17.4.1). Catalysed by ribonucleoside-diphosphate reductase alpha chain: MARA_20390; ribonucleoside-diphosphate reductase beta chain: nrdF2, MARA_53420.
8) dUDP <=> dUTP. ATP + dUDP <=> ADP + dUTP (R02331, EC 2.7.4.6). Catalysed by nucleoside-diphosphate kinase: ndk.

Reaction sequence 16:
1) L-Glutamyl-tRNA(Glu) <=> (S)-4-Amino-5-oxopentanoate. Reaction R04109 (hemA), as in step 1 of reaction sequence 14.
2) (S)-4-Amino-5-oxopentanoate <=> 5-Aminolevulinate. Reaction R02272 (MARA_07040, hemL, MARA_31340), as in step 2 of reaction sequence 14.
3) 5-Aminolevulinate <=> Porphobilinogen. Reaction R00036 (hemB), as in step 3 of reaction sequence 14.
4) Porphobilinogen <=> Hydroxymethylbilane. Reaction R00084 (hemC), as in step 4 of reaction sequence 14.
5) Hydroxymethylbilane <=> Uroporphyrinogen III. Reaction R03165 (MARA_35110, hemD), as in step 5 of reaction sequence 14.
6) Uroporphyrinogen III <=> Precorrin 2. 2 S-Adenosyl-L-methionine + Uroporphyrinogen III <=> 2 S-Adenosyl-L-homocysteine + Precorrin 2 (R03194, EC 2.1.1.107). Catalysed by uroporphyrin-III C-methyltransferase / precorrin-2 dehydrogenase / sirohydrochlorin ferrochelatase: cobA (MARA_17610); uroporphyrinogen III methyltransferase / synthase: hemD.
7) Precorrin 2 <=> Sirohydrochlorin. Precorrin 2 + NAD+ <=> Sirohydrochlorin + NADH + H+ (R03947, EC 1.3.1.76). Catalysed by uroporphyrin-III C-methyltransferase / precorrin-2 dehydrogenase / sirohydrochlorin ferrochelatase: cobA.
8) Sirohydrochlorin <=> Siroheme. Siroheme + 2 H+ <=> Fe2+ + Sirohydrochlorin (R02864, EC 4.99.1.4). Catalysed by uroporphyrin-III C-methyltransferase / precorrin-2 dehydrogenase / sirohydrochlorin ferrochelatase: cobA.

Reaction sequence 17:
1) Phosphoenolpyruvate + D-Erythrose 4-phosphate <=> 2-Dehydro-3-deoxy-D-arabino-heptonate 7-phosphate. Phosphoenolpyruvate + D-Erythrose 4-phosphate + H2O <=> 2-Dehydro-3-deoxy-D-arabino-heptonate 7-phosphate + Orthophosphate (R01826, EC 2.5.1.54). Catalysed by 3-deoxy-7-phosphoheptulonate synthase: aroG (MARA_05230).
2) 2-Dehydro-3-deoxy-D-arabino-heptonate 7-phosphate <=> 3-Dehydroquinate. 2-Dehydro-3-deoxy-D-arabino-heptonate 7-phosphate <=> 3-Dehydroquinate + Orthophosphate (R03083, EC 4.2.3.4). Catalysed by 3-dehydroquinate synthase: aroB_1 (MARA_14180).
3) 3-Dehydroquinate <=> 3-Dehydroshikimate. 3-Dehydroquinate <=> 3-Dehydroshikimate + H2O (R03084, EC 4.2.1.10). Catalysed by 3-dehydroquinate dehydratase II: aroQ (MARA_14170).
4) 3-Dehydroshikimate <=> Shikimate. Shikimate + NADP+ <=> 3-Dehydroshikimate + NADPH + H+ (R02413, EC 1.1.1.25). Catalysed by shikimate dehydrogenase: MARA_52430.
5) Shikimate <=> Shikimate 3-phosphate. ATP + Shikimate <=> ADP + Shikimate 3-phosphate (R02412, EC 2.7.1.71). Catalysed by shikimate kinase: aroK_1 (MARA_14190).
6) Shikimate 3-phosphate <=> 5-O-(1-Carboxyvinyl)-3-phosphoshikimate. Phosphoenolpyruvate + Shikimate 3-phosphate <=> Orthophosphate + 5-O-(1-Carboxyvinyl)-3-phosphoshikimate (R03460, EC 2.5.1.19). Catalysed by 3-phosphoshikimate 1-carboxyvinyltransferase: aroA (MARA_23790).
7) 5-O-(1-Carboxyvinyl)-3-phosphoshikimate <=> Chorismate. 5-O-(1-Carboxyvinyl)-3-phosphoshikimate <=> Chorismate + Orthophosphate (R01714, EC 4.2.3.5). Catalysed by chorismate synthase: aroC (MARA_14200).

Reaction sequence 18 (genes listed for only part of it):
1) trans-Cinnamate <=> cis-3-(3-Carboxyethenyl)-3,5-cyclohexadiene-1,2-diol. trans-Cinnamate + Oxygen + NADH + H+ <=> cis-3-(3-Carboxyethenyl)-3,5-cyclohexadiene-1,2-diol + NAD+ (R06783, EC 1.14.12.19). Catalysed by 3-phenylpropionate/trans-cinnamate dioxygenase ferredoxin reductase component: MARA_19720, MARA_53290.
2) cis-3-(3-Carboxyethenyl)-3,5-cyclohexadiene-1,2-diol <=> trans-2,3-Dihydroxycinnamate. Reaction R06785. No gene is listed for this step.
3) From the substrate of step 1: trans-Cinnamate <=> trans-3-Hydroxycinnamate. Reaction R06781. No gene is listed for this step.
4) trans-3-Hydroxycinnamate <=> trans-2,3-Dihydroxycinnamate. trans-3-Hydroxycinnamate + Oxygen + NADH + H+ <=> trans-2,3-Dihydroxycinnamate + H2O + NAD+ (R06787, EC 1.14.13.127). Catalysed by 3-(3-hydroxy-phenyl)propionate hydroxylase: mhpA_1 (MARA_35680), mhpA_2 (MARA_57620).
5) trans-2,3-Dihydroxycinnamate <=> 2-Hydroxy-6-ketononatrienedioate. trans-2,3-Dihydroxycinnamate + Oxygen <=> 2-Hydroxy-6-ketononatrienedioate (R06788, EC 1.13.11.16). Catalysed by 2,3-dihydroxyphenylpropionate 1,2-dioxygenase: mhpB (MARA_57630).
6) 2-Hydroxy-6-ketononatrienedioate <=> 2-Hydroxy-2,4-pentadienoate. 2-Hydroxy-6-ketononatrienedioate + H2O <=> 2-Hydroxy-2,4-pentadienoate + Fumarate (R06789, EC 3.7.1.14). Catalysed by 2-hydroxy-6-oxonona-2,4-dienedioate hydrolase: MARA_57610, MARA_58230.
7) 2-Hydroxy-2,4-pentadienoate <=> 4-Hydroxy-2-oxopentanoate. 2-Hydroxy-2,4-pentadienoate + H2O <=> 4-Hydroxy-2-oxopentanoate (R02601, EC 4.2.1.80). Catalysed by 2-keto-4-pentenoate hydratase: MARA_48390.
8) 4-Hydroxy-2-oxopentanoate <=> Acetaldehyde. Acetaldehyde + Pyruvate <=> 4-Hydroxy-2-oxopentanoate (R00750, EC 4.1.3.39). Catalysed by 4-hydroxy 2-oxovalerate aldolase: MARA_21770, bphI-2 (MARA_48410).
9) Acetaldehyde <=> Acetyl-CoA. Acetaldehyde + CoA + NAD+ <=> Acetyl-CoA + NADH + H+ (R00228, EC 1.2.1.10). Catalysed by acetaldehyde dehydrogenase (acetylating): MARA_45350; acetaldehyde dehydrogenase: MARA_21760, MARA_48400.

Reaction sequence 19:
1) D-Fructose 6-phosphate <=> D-Glucosamine 6-phosphate. L-Glutamine + D-Fructose 6-phosphate <=> L-Glutamate + D-Glucosamine 6-phosphate (R00768, EC 2.6.1.16). Catalysed by glutamine---fructose-6-phosphate transaminase (isomerizing): glmS (MARA_26860).
2) D-Glucosamine 6-phosphate <=> alpha-D-Glucosamine 1-phosphate. alpha-D-Glucosamine 1-phosphate <=> D-Glucosamine 6-phosphate (R02060, EC 5.4.2.10). Catalysed by phosphoglucosamine mutase: glmM (MARA_26920).
3) alpha-D-Glucosamine 1-phosphate <=> N-Acetyl-alpha-D-glucosamine 1-phosphate. Acetyl-CoA + alpha-D-Glucosamine 1-phosphate <=> CoA + N-Acetyl-alpha-D-glucosamine 1-phosphate (R05332, EC 2.3.1.157). Catalysed by bifunctional UDP-N-acetylglucosamine pyrophosphorylase / glucosamine-1-phosphate N-acetyltransferase: glmU (MARA_52750).
4) N-Acetyl-alpha-D-glucosamine 1-phosphate <=> UDP-N-acetyl-alpha-D-glucosamine. UTP + N-Acetyl-alpha-D-glucosamine 1-phosphate <=> Diphosphate + UDP-N-acetyl-alpha-D-glucosamine (R00416, EC 2.7.7.23). Catalysed by bifunctional UDP-N-acetylglucosamine pyrophosphorylase / glucosamine-1-phosphate N-acetyltransferase: glmU.
5) UDP-N-acetyl-alpha-D-glucosamine <=> UDP-N-acetyl-3-(1-carboxyvinyl)-D-glucosamine. Phosphoenolpyruvate + UDP-N-acetyl-alpha-D-glucosamine <=> UDP-N-acetyl-3-(1-carboxyvinyl)-D-glucosamine + Orthophosphate (R00660, EC 2.5.1.7). Catalysed by UDP-N-acetylglucosamine 1-carboxyvinyltransferase: murA (MARA_56910).
6) UDP-N-acetyl-3-(1-carboxyvinyl)-D-glucosamine <=> UDP-N-acetylmuramate. UDP-N-acetylmuramate + NAD+ <=> UDP-N-acetyl-3-(1-carboxyvinyl)-D-glucosamine + NADH + H+ (R03191, EC 1.3.1.98). Catalysed by UDP-N-acetylmuramate dehydrogenase: murB (MARA_31490). Alternatively: UDP-N-acetylmuramate + NADP+ <=> UDP-N-acetyl-3-(1-carboxyvinyl)-D-glucosamine + NADPH + H+ (R03192, EC 1.3.1.98). Catalysed by UDP-N-acetylmuramate dehydrogenase: murB.

Reaction sequence 20:
1) L-Aspartate <=> Iminoaspartate. L-Aspartate + Oxygen <=> Iminoaspartate + Hydrogen peroxide (R00481, EC 1.4.3.16). Catalysed by L-aspartate oxidase: nadB (MARA_12670).
2) Iminoaspartate <=> Quinolinate. Quinolinate + 2 H2O + Orthophosphate <=> Iminoaspartate + Glycerone phosphate (R04292, EC 2.5.1.72). Catalysed by quinolinate synthase: nadA (MARA_12680).
3) Quinolinate <=> Nicotinate D-ribonucleotide. Nicotinate D-ribonucleotide + Diphosphate + CO2 <=> Quinolinate + 5-Phospho-alpha-D-ribose 1-diphosphate (R03348, EC 2.4.2.19). Catalysed by nicotinate-nucleotide pyrophosphorylase (carboxylating): nadC (MARA_12660).

Name of this pathway: Metabolic pathways - Mycolicibacterium arabiense
KEGG pathway marz01100
